A KEGG organism pathway
Organism: Moraxella sp. FZFQ2102 (Prokaryotes > Bacteria > other Gammaproteobacteria > Moraxella) (part 1 of 2)
Derived from the reference map by orthology, which does not show that the pathway is active here.

## Reaction sequence 1
1. Pyruvate <=> (S)-2-Acetolactate. (S)-2-Acetolactate + CO2 <=> 2 Pyruvate (R00226, EC 2.2.1.6). Catalysed by acetolactate synthase I/II/III large subunit: NGM44_07185; acetolactate synthase I/III small subunit: ilvN (NGM44_07190).
2. (S)-2-Acetolactate <=> 3-Hydroxy-3-methyl-2-oxobutanoic acid (R05071, EC 1.1.1.86). Catalysed by ketol-acid reductoisomerase: ilvC (NGM44_07200).
3. 3-Hydroxy-3-methyl-2-oxobutanoic acid <=> (R)-2,3-Dihydroxy-3-methylbutanoate. (R)-2,3-Dihydroxy-3-methylbutanoate + NADP+ <=> 3-Hydroxy-3-methyl-2-oxobutanoic acid + NADPH + H+ (R04440, EC 1.1.1.86). Catalysed by ketol-acid reductoisomerase: ilvC.
* Alternative to steps 2-3: (S)-2-Acetolactate => (R)-2,3-Dihydroxy-3-methylbutanoate. (R)-2,3-Dihydroxy-3-methylbutanoate + NADP+ <=> (S)-2-Acetolactate + NADPH + H+ (R04439, EC 1.1.1.86). Catalysed by ketol-acid reductoisomerase: ilvC.
4. (R)-2,3-Dihydroxy-3-methylbutanoate <=> 3-Methyl-2-oxobutanoic acid. (R)-2,3-Dihydroxy-3-methylbutanoate <=> 3-Methyl-2-oxobutanoic acid + H2O (R04441, EC 4.2.1.9). Catalysed by dihydroxy-acid dehydratase: ilvD (NGM44_08895).
5. 3-Methyl-2-oxobutanoic acid <=> L-Valine. L-Valine + 2-Oxoglutarate <=> 3-Methyl-2-oxobutanoic acid + L-Glutamate (R01214, EC 2.6.1.42). Catalysed by branched-chain amino acid aminotransferase: NGM44_00780.
6. New starting compound: 2-Oxobutanoate <=> (S)-2-Aceto-2-hydroxybutanoate. Pyruvate + 2-Oxobutanoate <=> (S)-2-Aceto-2-hydroxybutanoate + CO2 (R08648, EC 2.2.1.6). Catalysed by acetolactate synthase I/II/III large subunit: NGM44_07185; acetolactate synthase I/III small subunit: ilvN.
7. (S)-2-Aceto-2-hydroxybutanoate <=> (R)-3-Hydroxy-3-methyl-2-oxopentanoate (R05069, EC 1.1.1.86). Catalysed by ketol-acid reductoisomerase: ilvC.
8. (R)-3-Hydroxy-3-methyl-2-oxopentanoate <=> (R)-2,3-Dihydroxy-3-methylpentanoate. (R)-2,3-Dihydroxy-3-methylpentanoate + NADP+ <=> (R)-3-Hydroxy-3-methyl-2-oxopentanoate + NADPH + H+ (R05068, EC 1.1.1.86). Catalysed by ketol-acid reductoisomerase: ilvC.
9. (R)-2,3-Dihydroxy-3-methylpentanoate <=> (S)-3-Methyl-2-oxopentanoic acid. (R)-2,3-Dihydroxy-3-methylpentanoate <=> (S)-3-Methyl-2-oxopentanoic acid + H2O (R05070, EC 4.2.1.9). Catalysed by dihydroxy-acid dehydratase: ilvD.
10. (S)-3-Methyl-2-oxopentanoic acid <=> L-Isoleucine. L-Isoleucine + 2-Oxoglutarate <=> (S)-3-Methyl-2-oxopentanoic acid + L-Glutamate (R02199, EC 2.6.1.42). Catalysed by branched-chain amino acid aminotransferase: NGM44_00780.

## Reaction sequence 2
1. 5-Phospho-alpha-D-ribose 1-diphosphate <=> 1-(5-Phospho-D-ribosyl)-ATP. 1-(5-Phospho-D-ribosyl)-ATP + Diphosphate <=> ATP + 5-Phospho-alpha-D-ribose 1-diphosphate (R01071, EC 2.4.2.17). Catalysed by ATP phosphoribosyltransferase: hisG (NGM44_04435); ATP phosphoribosyltransferase regulatory subunit: NGM44_09485.
2. 1-(5-Phospho-D-ribosyl)-ATP <=> Phosphoribosyl-AMP. 1-(5-Phospho-D-ribosyl)-ATP + H2O <=> Phosphoribosyl-AMP + Diphosphate (R04035, EC 3.6.1.31). Catalysed by phosphoribosyl-AMP cyclohydrolase / phosphoribosyl-ATP pyrophosphohydrolase: hisIE (NGM44_06300).
3. Phosphoribosyl-AMP <=> 5-(5-Phospho-D-ribosylaminoformimino)-1-(5-phosphoribosyl)-imidazole-4-carboxamide. Phosphoribosyl-AMP + H2O <=> 5-(5-Phospho-D-ribosylaminoformimino)-1-(5-phosphoribosyl)-imidazole-4-carboxamide (R04037, EC 3.5.4.19). Catalysed by phosphoribosyl-AMP cyclohydrolase / phosphoribosyl-ATP pyrophosphohydrolase: hisIE.
4. 5-(5-Phospho-D-ribosylaminoformimino)-1-(5-phosphoribosyl)-imidazole-4-carboxamide <=> N-(5'-Phospho-D-1'-ribulosylformimino)-5-amino-1-(5''-phospho-D-ribosyl)-4-imidazolecarboxamide (R04640, EC 5.3.1.16). Catalysed by phosphoribosylformimino-5-aminoimidazole carboxamide ribotide isomerase: hisA (NGM44_02420).
5. N-(5'-Phospho-D-1'-ribulosylformimino)-5-amino-1-(5''-phospho-D-ribosyl)-4-imidazolecarboxamide <=> D-erythro-1-(Imidazol-4-yl)glycerol 3-phosphate. N-(5'-Phospho-D-1'-ribulosylformimino)-5-amino-1-(5''-phospho-D-ribosyl)-4-imidazolecarboxamide + L-Glutamine <=> D-erythro-1-(Imidazol-4-yl)glycerol 3-phosphate + 1-(5'-Phosphoribosyl)-5-amino-4-imidazolecarboxamide + L-Glutamate (R04558, EC 4.3.2.10). Catalysed by imidazole glycerol-phosphate synthase subunit HisF: hisF (NGM44_03375); imidazole glycerol-phosphate synthase subunit HisH: hisH (NGM44_06045).
6. D-erythro-1-(Imidazol-4-yl)glycerol 3-phosphate <=> 3-(Imidazol-4-yl)-2-oxopropyl phosphate. D-erythro-1-(Imidazol-4-yl)glycerol 3-phosphate <=> 3-(Imidazol-4-yl)-2-oxopropyl phosphate + H2O (R03457, EC 4.2.1.19). Catalysed by imidazoleglycerol-phosphate dehydratase: hisB (NGM44_06040).
7. 3-(Imidazol-4-yl)-2-oxopropyl phosphate <=> L-Histidinol phosphate. L-Histidinol phosphate + 2-Oxoglutarate <=> 3-(Imidazol-4-yl)-2-oxopropyl phosphate + L-Glutamate (R03243, EC 2.6.1.9). Catalysed by histidinol-phosphate aminotransferase: hisC (NGM44_04425).
8. L-Histidinol phosphate <=> L-Histidinol. L-Histidinol phosphate + H2O <=> L-Histidinol + Orthophosphate (R03013, EC 3.1.3.15). Catalysed by histidinol-phosphatase: NGM44_09595.
9. L-Histidinol <=> L-Histidinal. L-Histidinol + NAD+ <=> L-Histidinal + NADH + H+ (R03012, EC 1.1.1.23). Catalysed by histidinol dehydrogenase: hisD (NGM44_04430).
10. L-Histidinal <=> L-Histidine. L-Histidinal + H2O + NAD+ <=> L-Histidine + NADH + H+ (R01163, EC 1.1.1.23). Catalysed by histidinol dehydrogenase: hisD.

## Reaction sequence 3
1. L-Glutamate <=> L-Glutamyl-tRNA(Glu). tRNA(Glu) + L-Glutamate + ATP <=> L-Glutamyl-tRNA(Glu) + Diphosphate + AMP (R05578, EC 6.1.1.17). Catalysed by glutamyl-tRNA synthetase: gltX (NGM44_03335).
2. L-Glutamyl-tRNA(Glu) <=> (S)-4-Amino-5-oxopentanoate. L-Glutamyl-tRNA(Glu) + NADPH + H+ <=> (S)-4-Amino-5-oxopentanoate + tRNA(Glu) + NADP+ (R04109, EC 1.2.1.70). Catalysed by glutamyl-tRNA reductase: hemA (NGM44_06640).
3. (S)-4-Amino-5-oxopentanoate <=> 5-Aminolevulinate. 5-Aminolevulinate <=> (S)-4-Amino-5-oxopentanoate (R02272, EC 5.4.3.8). Catalysed by glutamate-1-semialdehyde 2,1-aminomutase: hemL (NGM44_06750).
4. 5-Aminolevulinate <=> Porphobilinogen. 2 5-Aminolevulinate <=> Porphobilinogen + 2 H2O (R00036, EC 4.2.1.24). Catalysed by porphobilinogen synthase: hemB (NGM44_02335).
5. Porphobilinogen <=> Hydroxymethylbilane. 4 Porphobilinogen + H2O <=> Hydroxymethylbilane + 4 Ammonia (R00084, EC 2.5.1.61). Catalysed by hydroxymethylbilane synthase: hemC (NGM44_06175).
6. Hydroxymethylbilane <=> Uroporphyrinogen III. Hydroxymethylbilane <=> Uroporphyrinogen III + H2O (R03165, EC 4.2.1.75). Catalysed by uroporphyrinogen-III synthase: NGM44_06170.
7. Uroporphyrinogen III <=> Coproporphyrinogen III. Uroporphyrinogen III <=> Coproporphyrinogen III + 4 CO2 (R03197, EC 4.1.1.37). Catalysed by uroporphyrinogen decarboxylase: hemE (NGM44_01515).
8. Coproporphyrinogen III <=> Protoporphyrinogen IX. Coproporphyrinogen III + Oxygen <=> Protoporphyrinogen IX + 2 CO2 + 2 H2O (R03220, EC 1.3.3.3). Catalysed by coproporphyrinogen III oxidase: hemF (NGM44_02950). Alternatively: Coproporphyrinogen III + 2 S-Adenosyl-L-methionine <=> Protoporphyrinogen IX + 2 CO2 + 2 L-Methionine + 2 5'-Deoxyadenosine (R06895, EC 1.3.98.3). Catalysed by oxygen-independent coproporphyrinogen III oxidase: hemN (NGM44_06925).
9. Protoporphyrinogen IX => Protoporphyrin. Protoporphyrinogen IX + 3 Acceptor <=> Protoporphyrin + 3 Reduced acceptor (R12605, EC 1.3.99.-). Catalysed by protoporphyrinogen IX oxidase: hemJ (NGM44_02830).
10. Protoporphyrin <=> Heme. Protoporphyrin + Fe2+ <=> Heme + 2 H+ (R00310, EC 4.98.1.1). Catalysed by protoporphyrin/coproporphyrin ferrochelatase: hemH (NGM44_07365).

## Reaction sequence 4
1. L-Glutamyl-tRNA(Glu) <=> (S)-4-Amino-5-oxopentanoate. Reaction R04109 (hemA), as in step 2 of reaction sequence 3.
2. (S)-4-Amino-5-oxopentanoate <=> 5-Aminolevulinate. Reaction R02272 (hemL), as in step 3 of reaction sequence 3.
3. 5-Aminolevulinate <=> Porphobilinogen. Reaction R00036 (hemB), as in step 4 of reaction sequence 3.
4. Porphobilinogen <=> Hydroxymethylbilane. Reaction R00084 (hemC), as in step 5 of reaction sequence 3.
5. Hydroxymethylbilane <=> Uroporphyrinogen III. Reaction R03165 (NGM44_06170), as in step 6 of reaction sequence 3.
6. Uroporphyrinogen III <=> Precorrin 2. 2 S-Adenosyl-L-methionine + Uroporphyrinogen III <=> 2 S-Adenosyl-L-homocysteine + Precorrin 2 (R03194, EC 2.1.1.107). Catalysed by uroporphyrin-III C-methyltransferase / precorrin-2 dehydrogenase / sirohydrochlorin ferrochelatase: cysG (NGM44_01230).
7. Precorrin 2 <=> Sirohydrochlorin. Precorrin 2 + NAD+ <=> Sirohydrochlorin + NADH + H+ (R03947, EC 1.3.1.76). Catalysed by uroporphyrin-III C-methyltransferase / precorrin-2 dehydrogenase / sirohydrochlorin ferrochelatase: cysG.
8. Sirohydrochlorin <=> Siroheme. Siroheme + 2 H+ <=> Fe2+ + Sirohydrochlorin (R02864, EC 4.99.1.4). Catalysed by uroporphyrin-III C-methyltransferase / precorrin-2 dehydrogenase / sirohydrochlorin ferrochelatase: cysG.

## Reaction sequence 5
1. Phosphoenolpyruvate + D-Erythrose 4-phosphate <=> 2-Dehydro-3-deoxy-D-arabino-heptonate 7-phosphate. Phosphoenolpyruvate + D-Erythrose 4-phosphate + H2O <=> 2-Dehydro-3-deoxy-D-arabino-heptonate 7-phosphate + Orthophosphate (R01826, EC 2.5.1.54). Catalysed by 3-deoxy-7-phosphoheptulonate synthase: NGM44_09205.
2. 2-Dehydro-3-deoxy-D-arabino-heptonate 7-phosphate <=> 3-Dehydroquinate. 2-Dehydro-3-deoxy-D-arabino-heptonate 7-phosphate <=> 3-Dehydroquinate + Orthophosphate (R03083, EC 4.2.3.4). Catalysed by 3-dehydroquinate synthase: aroB (NGM44_07990).
3. 3-Dehydroquinate <=> 3-Dehydroshikimate. 3-Dehydroquinate <=> 3-Dehydroshikimate + H2O (R03084, EC 4.2.1.10). Catalysed by 3-dehydroquinate dehydratase II: aroQ (NGM44_00840).
4. 3-Dehydroshikimate <=> Shikimate. Shikimate + NADP+ <=> 3-Dehydroshikimate + NADPH + H+ (R02413, EC 1.1.1.25). Catalysed by shikimate dehydrogenase: aroE (NGM44_05765).
5. Shikimate <=> Shikimate 3-phosphate. ATP + Shikimate <=> ADP + Shikimate 3-phosphate (R02412, EC 2.7.1.71). Catalysed by shikimate kinase: NGM44_07985.
6. Shikimate 3-phosphate <=> 5-O-(1-Carboxyvinyl)-3-phosphoshikimate. Phosphoenolpyruvate + Shikimate 3-phosphate <=> Orthophosphate + 5-O-(1-Carboxyvinyl)-3-phosphoshikimate (R03460, EC 2.5.1.19). Catalysed by cyclohexadieny/prephenate dehydrogenase / 3-phosphoshikimate 1-carboxyvinyltransferase: NGM44_00345.
7. 5-O-(1-Carboxyvinyl)-3-phosphoshikimate <=> Chorismate. 5-O-(1-Carboxyvinyl)-3-phosphoshikimate <=> Chorismate + Orthophosphate (R01714, EC 4.2.3.5). Catalysed by chorismate synthase: aroC (NGM44_09330).

## Reaction sequence 6
1. Chorismate <=> Anthranilate. Chorismate + Ammonia <=> Anthranilate + Pyruvate + H2O (R00985, EC 4.1.3.27). Catalysed by anthranilate synthase component I: NGM44_03515; anthranilate synthase component II: NGM44_09755. Alternatively: Chorismate + L-Glutamine <=> Anthranilate + Pyruvate + L-Glutamate (R00986, EC 4.1.3.27). Catalysed by anthranilate synthase component I: NGM44_03515; anthranilate synthase component II: NGM44_09755.
2. Anthranilate <=> N-(5-Phospho-D-ribosyl)anthranilate. N-(5-Phospho-D-ribosyl)anthranilate + Diphosphate <=> Anthranilate + 5-Phospho-alpha-D-ribose 1-diphosphate (R01073, EC 2.4.2.18). Catalysed by anthranilate phosphoribosyltransferase: trpD (NGM44_09750).
3. N-(5-Phospho-D-ribosyl)anthranilate <=> 1-(2-Carboxyphenylamino)-1-deoxy-D-ribulose 5-phosphate (R03509, EC 5.3.1.24). Catalysed by phosphoribosylanthranilate isomerase: NGM44_08155.
4. 1-(2-Carboxyphenylamino)-1-deoxy-D-ribulose 5-phosphate <=> Indoleglycerol phosphate. 1-(2-Carboxyphenylamino)-1-deoxy-D-ribulose 5-phosphate <=> Indoleglycerol phosphate + CO2 + H2O (R03508, EC 4.1.1.48). Catalysed by indole-3-glycerol phosphate synthase: trpC (NGM44_09745).
5. Indoleglycerol phosphate <=> L-Tryptophan. L-Serine + Indoleglycerol phosphate <=> L-Tryptophan + D-Glyceraldehyde 3-phosphate + H2O (R02722, EC 4.2.1.20). Catalysed by tryptophan synthase alpha chain: trpA (NGM44_08170); tryptophan synthase beta chain: trpB (NGM44_04980), trpB (NGM44_08165).

## Reaction sequence 7
1. Acetyl-CoA + Oxaloacetate <=> Citrate. Citrate + CoA <=> Acetyl-CoA + H2O + Oxaloacetate (R00351, EC 2.3.3.1, 2.3.3.5). Catalysed by citrate synthase: gltA (NGM44_06105); 2-methylcitrate synthase: prpC (NGM44_05295).
2. Citrate <=> cis-Aconitate. Citrate <=> cis-Aconitate + H2O (R01325, EC 4.2.1.3). Catalysed by aconitate hydratase 2 / 2-methylisocitrate dehydratase: NGM44_07585.
3. cis-Aconitate <=> Isocitrate. Isocitrate <=> cis-Aconitate + H2O (R01900, EC 4.2.1.3). Catalysed by aconitate hydratase 2 / 2-methylisocitrate dehydratase: NGM44_07585.
4. Isocitrate <=> Glyoxylate. Isocitrate <=> Succinate + Glyoxylate (R00479, EC 4.1.3.1). Catalysed by isocitrate/methylisocitrate lyase: NGM44_07295.
5. Acetyl-CoA + Glyoxylate <=> (S)-Malate. (S)-Malate + CoA <=> Acetyl-CoA + H2O + Glyoxylate (R00472, EC 2.3.3.9). Catalysed by malate synthase: NGM44_07300.
6. (S)-Malate <=> Oxaloacetate. (S)-Malate + NAD+ <=> Oxaloacetate + NADH + H+ (R00342, EC 1.1.1.37). Catalysed by malate dehydrogenase: NGM44_07815.

## Reaction sequence 8
1. L-Aspartate <=> 4-Phospho-L-aspartate. ATP + L-Aspartate <=> ADP + 4-Phospho-L-aspartate (R00480, EC 2.7.2.4). Catalysed by aspartate kinase: NGM44_01055.
2. 4-Phospho-L-aspartate <=> L-Aspartate 4-semialdehyde. L-Aspartate 4-semialdehyde + Orthophosphate + NADP+ <=> 4-Phospho-L-aspartate + NADPH + H+ (R02291, EC 1.2.1.11). Catalysed by aspartate-semialdehyde dehydrogenase: asd (NGM44_01100).
3. L-Aspartate 4-semialdehyde <=> L-Homoserine. L-Homoserine + NAD+ <=> L-Aspartate 4-semialdehyde + NADH + H+ (R01773, EC 1.1.1.3). Catalysed by homoserine dehydrogenase: NGM44_08570. Alternatively: L-Homoserine + NADP+ <=> L-Aspartate 4-semialdehyde + NADPH + H+ (R01775, EC 1.1.1.3). Catalysed by homoserine dehydrogenase: NGM44_08570.
4. L-Homoserine <=> O-Phospho-L-homoserine. ATP + L-Homoserine <=> ADP + O-Phospho-L-homoserine (R01771, EC 2.7.1.39). Catalysed by homoserine kinase type II: NGM44_03370.
5. O-Phospho-L-homoserine <=> L-Threonine. O-Phospho-L-homoserine + H2O <=> L-Threonine + Orthophosphate (R01466, EC 4.2.3.1). Catalysed by threonine synthase: thrC (NGM44_05525).

## Reaction sequence 9
1. 3-Methyl-2-oxobutanoic acid + Acetyl-CoA <=> alpha-Isopropylmalate. alpha-Isopropylmalate + CoA <=> Acetyl-CoA + 3-Methyl-2-oxobutanoic acid + H2O (R01213, EC 2.3.3.13). Catalysed by 2-isopropylmalate synthase: leuA (NGM44_00120).
2. alpha-Isopropylmalate <=> (2R,3S)-3-Isopropylmalate. alpha-Isopropylmalate <=> 2-Isopropylmaleate + H2O (R03968, EC 4.2.1.33). Catalysed by 3-isopropylmalate/(R)-2-methylmalate dehydratase large subunit: leuC (NGM44_00490); 3-isopropylmalate/(R)-2-methylmalate dehydratase small subunit: leuD (NGM44_00480). Then: (2R,3S)-3-Isopropylmalate <=> 2-Isopropylmaleate + H2O (R04001, EC 4.2.1.33). Catalysed by 3-isopropylmalate/(R)-2-methylmalate dehydratase large subunit: leuC; 3-isopropylmalate/(R)-2-methylmalate dehydratase small subunit: leuD.
3. (2R,3S)-3-Isopropylmalate => 4-Methyl-2-oxopentanoate. (2R,3S)-3-Isopropylmalate + NAD+ <=> (2S)-2-Isopropyl-3-oxosuccinate + NADH + H+ (R04426, EC 1.1.1.85). Catalysed by 3-isopropylmalate dehydrogenase: leuB (NGM44_00475). Then: 4-Methyl-2-oxopentanoate + CO2 <=> (2S)-2-Isopropyl-3-oxosuccinate (R01652). Non-enzymatic.

## Reaction sequence 10
1. D-Glucose 1-phosphate <=> dTDP-glucose. dTTP + D-Glucose 1-phosphate <=> Diphosphate + dTDP-glucose (R02328, EC 2.7.7.24). Catalysed by glucose-1-phosphate thymidylyltransferase: rfbA (NGM44_00580).
2. dTDP-glucose <=> dTDP-4-oxo-6-deoxy-D-glucose. dTDP-glucose <=> dTDP-4-oxo-6-deoxy-D-glucose + H2O (R06513, EC 4.2.1.46). Catalysed by dTDP-glucose 4,6-dehydratase: rfbB (NGM44_00570).
3. dTDP-4-oxo-6-deoxy-D-glucose <=> dTDP-4-dehydro-beta-L-rhamnose (R06514, EC 5.1.3.13). Catalysed by dTDP-4-dehydrorhamnose 3,5-epimerase: rfbC (NGM44_00585).
4. dTDP-4-dehydro-beta-L-rhamnose <=> dTDP-L-rhamnose. dTDP-L-rhamnose + NADP+ <=> dTDP-4-dehydro-beta-L-rhamnose + NADPH + H+ (R02777, EC 1.1.1.133). Catalysed by dTDP-4-dehydrorhamnose reductase: rfbD (NGM44_00575).

## Reaction sequence 11
1. Chorismate <=> Prephenate (R01715, EC 5.4.99.5). Catalysed by chorismate mutase / prephenate dehydratase: pheA (NGM44_00350).
2. Prephenate <=> Phenylpyruvate. Prephenate <=> Phenylpyruvate + H2O + CO2 (R01373, EC 4.2.1.51, 4.2.1.91). Catalysed by cyclohexadienyl dehydratase: NGM44_08870; chorismate mutase / prephenate dehydratase: pheA.
3. Phenylpyruvate <=> L-Phenylalanine. L-Phenylalanine + 2-Oxoglutarate <=> Phenylpyruvate + L-Glutamate (R00694, EC 2.6.1.57, 2.6.1.9). Catalysed by histidinol-phosphate aminotransferase: hisC; aromatic-amino-acid transaminase: NGM44_05335.

## Reaction sequence 12
1. Chorismate <=> Prephenate. Reaction R01715 (pheA), as in step 1 of reaction sequence 11.
2. Prephenate <=> L-Arogenate. Oxaloacetate + L-Arogenate <=> L-Aspartate + Prephenate (R01731, EC 2.6.1.57). Catalysed by aromatic-amino-acid transaminase: NGM44_05335.
3. L-Arogenate <=> L-Tyrosine. L-Arogenate + NAD+ <=> L-Tyrosine + CO2 + NADH + H+ (R00732, EC 1.3.1.43). Catalysed by cyclohexadieny/prephenate dehydrogenase / 3-phosphoshikimate 1-carboxyvinyltransferase: NGM44_00345.

## Reaction sequence 13
1. L-Serine <=> O-Acetyl-L-serine. L-Serine + Acetyl-CoA <=> O-Acetyl-L-serine + CoA (R00586, EC 2.3.1.30). Catalysed by serine O-acetyltransferase: cysE (NGM44_09640).
2. O-Acetyl-L-serine + Hydrogen sulfide <=> L-Cysteine. O-Acetyl-L-serine + Hydrogen sulfide <=> L-Cysteine + Acetate (R00897, EC 2.5.1.47). Catalysed by cysteine synthase: cysK (NGM44_05115).

## Reaction sequence 14 (genes listed for only part of it)
1. GTP <=> 2,5-Diamino-6-(5-phospho-D-ribosylamino)pyrimidin-4(3H)-one. GTP + 4 H2O <=> Formate + 2,5-Diamino-6-(5-phospho-D-ribosylamino)pyrimidin-4(3H)-one + 2 Orthophosphate (R00425, EC 3.5.4.25). Catalysed by GTP cyclohydrolase II: ribA (NGM44_02945); 3,4-dihydroxy 2-butanone 4-phosphate synthase / GTP cyclohydrolase II: ribBA (NGM44_05555).
2. 2,5-Diamino-6-(5-phospho-D-ribosylamino)pyrimidin-4(3H)-one <=> 5-Amino-6-(5'-phosphoribosylamino)uracil. 2,5-Diamino-6-(5-phospho-D-ribosylamino)pyrimidin-4(3H)-one + H2O <=> 5-Amino-6-(5'-phosphoribosylamino)uracil + Ammonia (R03459, EC 3.5.4.26). Catalysed by diaminohydroxyphosphoribosylaminopyrimidine deaminase / 5-amino-6-(5-phosphoribosylamino)uracil reductase: ribD (NGM44_05505).
3. 5-Amino-6-(5'-phosphoribosylamino)uracil <=> 5-Amino-6-(5'-phospho-D-ribitylamino)uracil. 5-Amino-6-(5'-phospho-D-ribitylamino)uracil + NADP+ <=> 5-Amino-6-(5'-phosphoribosylamino)uracil + NADPH + H+ (R03458, EC 1.1.1.193). Catalysed by diaminohydroxyphosphoribosylaminopyrimidine deaminase / 5-amino-6-(5-phosphoribosylamino)uracil reductase: ribD.
4. 5-Amino-6-(5'-phospho-D-ribitylamino)uracil <=> 5-Amino-6-(1-D-ribitylamino)uracil. Reaction R07280. No gene is listed for this step.
5. New starting compound: D-Ribulose 5-phosphate <=> L-3,4-Dihydroxybutan-2-one 4-phosphate. D-Ribulose 5-phosphate <=> L-3,4-Dihydroxybutan-2-one 4-phosphate + Formate (R07281, EC 4.1.99.12). Catalysed by 3,4-dihydroxy 2-butanone 4-phosphate synthase / GTP cyclohydrolase II: ribBA.
6. 5-Amino-6-(1-D-ribitylamino)uracil + L-3,4-Dihydroxybutan-2-one 4-phosphate <=> 6,7-Dimethyl-8-(D-ribityl)lumazine. 5-Amino-6-(1-D-ribitylamino)uracil + L-3,4-Dihydroxybutan-2-one 4-phosphate <=> 6,7-Dimethyl-8-(D-ribityl)lumazine + 2 H2O + Orthophosphate (R04457, EC 2.5.1.78). Catalysed by 6,7-dimethyl-8-ribityllumazine synthase: ribE (NGM44_03380).
7. 6,7-Dimethyl-8-(D-ribityl)lumazine <=> Riboflavin. 2 6,7-Dimethyl-8-(D-ribityl)lumazine <=> Riboflavin + 5-Amino-6-(1-D-ribitylamino)uracil (R00066, EC 2.5.1.9). Catalysed by riboflavin synthase: NGM44_05510.
8. Riboflavin <=> FMN. ATP + Riboflavin <=> ADP + FMN (R00549, EC 2.7.1.26). Catalysed by riboflavin kinase / FMN adenylyltransferase: ribF (NGM44_07805).
9. FMN <=> FAD. ATP + FMN <=> Diphosphate + FAD (R00161, EC 2.7.7.2). Catalysed by riboflavin kinase / FMN adenylyltransferase: ribF.

## Reaction sequence 15 (genes listed for only part of it)
1. D-Glyceraldehyde 3-phosphate + Pyruvate <=> 1-Deoxy-D-xylulose 5-phosphate. Pyruvate + D-Glyceraldehyde 3-phosphate <=> 1-Deoxy-D-xylulose 5-phosphate + CO2 (R05636, EC 2.2.1.7). Catalysed by 1-deoxy-D-xylulose-5-phosphate synthase: dxs (NGM44_02940).
2. 1-Deoxy-D-xylulose 5-phosphate <=> 2-C-Methyl-D-erythritol 4-phosphate. 2-C-Methyl-D-erythritol 4-phosphate + NADP+ <=> 1-Deoxy-D-xylulose 5-phosphate + NADPH + H+ (R05688, EC 1.1.1.267). Catalysed by 1-deoxy-D-xylulose-5-phosphate reductoisomerase: dxr (NGM44_09005).
3. 2-C-Methyl-D-erythritol 4-phosphate <=> 4-(Cytidine 5'-diphospho)-2-C-methyl-D-erythritol. 2-C-Methyl-D-erythritol 4-phosphate + CTP <=> 4-(Cytidine 5'-diphospho)-2-C-methyl-D-erythritol + Diphosphate (R05633, EC 2.7.7.60). Catalysed by 2-C-methyl-D-erythritol 4-phosphate cytidylyltransferase: ispD (NGM44_08715).
4. 4-(Cytidine 5'-diphospho)-2-C-methyl-D-erythritol <=> 2-Phospho-4-(cytidine 5'-diphospho)-2-C-methyl-D-erythritol. 4-(Cytidine 5'-diphospho)-2-C-methyl-D-erythritol + ATP <=> 2-Phospho-4-(cytidine 5'-diphospho)-2-C-methyl-D-erythritol + ADP (R05634, EC 2.7.1.148). Catalysed by 4-diphosphocytidyl-2-C-methyl-D-erythritol kinase: ispE (NGM44_06625).
5. 2-Phospho-4-(cytidine 5'-diphospho)-2-C-methyl-D-erythritol <=> 2-C-Methyl-D-erythritol 2,4-cyclodiphosphate. 2-Phospho-4-(cytidine 5'-diphospho)-2-C-methyl-D-erythritol <=> 2-C-Methyl-D-erythritol 2,4-cyclodiphosphate + CMP (R05637, EC 4.6.1.12). Catalysed by 2-C-methyl-D-erythritol 2,4-cyclodiphosphate synthase: ispF (NGM44_01025).
6. 2-C-Methyl-D-erythritol 2,4-cyclodiphosphate <=> 1-Hydroxy-2-methyl-2-butenyl 4-diphosphate. 2-C-Methyl-D-erythritol 2,4-cyclodiphosphate + 2 Reduced ferredoxin <=> 1-Hydroxy-2-methyl-2-butenyl 4-diphosphate + H2O + 2 Oxidized ferredoxin (R08689, EC 1.17.7.1). Catalysed by (E)-4-hydroxy-3-methylbut-2-enyl-diphosphate synthase: ispG (NGM44_01300). Alternatively: 1-Hydroxy-2-methyl-2-butenyl 4-diphosphate + H2O + Oxidized flavodoxin <=> 2-C-Methyl-D-erythritol 2,4-cyclodiphosphate + Reduced flavodoxin (R10859, EC 1.17.7.3). Catalysed by (E)-4-hydroxy-3-methylbut-2-enyl-diphosphate synthase: ispG.
7. 1-Hydroxy-2-methyl-2-butenyl 4-diphosphate <=> Isopentenyl diphosphate. 1-Hydroxy-2-methyl-2-butenyl 4-diphosphate + 2 Reduced ferredoxin + 2 H+ <=> Isopentenyl diphosphate + 2 Oxidized ferredoxin + H2O (R05884, EC 1.17.7.4). Catalysed by 4-hydroxy-3-methylbut-2-en-1-yl diphosphate reductase: ispH (NGM44_07770).
8. Isopentenyl diphosphate <=> Dimethylallyl diphosphate. Reaction R01123. No gene is listed for this step.

## Reaction sequence 16 (genes listed for only part of it)
1. L-Aspartate <=> 4-Phospho-L-aspartate. Reaction R00480 (NGM44_01055), as in step 1 of reaction sequence 8.
2. 4-Phospho-L-aspartate <=> L-Aspartate 4-semialdehyde. Reaction R02291 (asd), as in step 2 of reaction sequence 8.
3. L-Aspartate 4-semialdehyde <=> (2S,4S)-4-Hydroxy-2,3,4,5-tetrahydrodipicolinate. L-Aspartate 4-semialdehyde + Pyruvate <=> (2S,4S)-4-Hydroxy-2,3,4,5-tetrahydrodipicolinate + H2O (R10147, EC 4.3.3.7). Catalysed by 4-hydroxy-tetrahydrodipicolinate synthase: dapA (NGM44_05795).
4. (2S,4S)-4-Hydroxy-2,3,4,5-tetrahydrodipicolinate <=> 2,3,4,5-Tetrahydrodipicolinate. 2,3,4,5-Tetrahydrodipicolinate + NAD+ + H2O <=> (2S,4S)-4-Hydroxy-2,3,4,5-tetrahydrodipicolinate + NADH + H+ (R04198, EC 1.17.1.8). Catalysed by 4-hydroxy-tetrahydrodipicolinate reductase: dapB (NGM44_05120). Alternatively: 2,3,4,5-Tetrahydrodipicolinate + NADP+ + H2O <=> (2S,4S)-4-Hydroxy-2,3,4,5-tetrahydrodipicolinate + NADPH + H+ (R04199, EC 1.17.1.8). Catalysed by 4-hydroxy-tetrahydrodipicolinate reductase: dapB.
5. 2,3,4,5-Tetrahydrodipicolinate <=> LL-2,6-Diaminoheptanedioate. Reaction R07613. No gene is listed for this step.
6. LL-2,6-Diaminoheptanedioate <=> meso-2,6-Diaminoheptanedioate (R02735, EC 5.1.1.7). Catalysed by diaminopimelate epimerase: dapF (NGM44_03075).
7. meso-2,6-Diaminoheptanedioate <=> L-Lysine. meso-2,6-Diaminoheptanedioate <=> L-Lysine + CO2 (R00451, EC 4.1.1.20). Catalysed by diaminopimelate decarboxylase: lysA (NGM44_08230).

## Reaction sequence 17 (genes listed for only part of it)
1. Chorismate <=> 4-Hydroxybenzoate. 4-Hydroxybenzoate + Pyruvate <=> Chorismate (R01302, EC 4.1.3.40). Catalysed by chorismate lyase: NGM44_07290.
2. 4-Hydroxybenzoate + all-trans-Polyprenyl diphosphate <=> 4-Hydroxy-3-polyprenylbenzoate. all-trans-Polyprenyl diphosphate + 4-Hydroxybenzoate <=> 4-Hydroxy-3-polyprenylbenzoate + Diphosphate (R05000, EC 2.5.1.39). Catalysed by 4-hydroxybenzoate polyprenyltransferase: ubiA (NGM44_01175).
3. 4-Hydroxy-3-polyprenylbenzoate <=> 2-Polyprenylphenol. Reaction R04985. No gene is listed for this step.
4. 2-Polyprenylphenol <=> 2-Polyprenyl-6-hydroxyphenol. 2-Polyprenylphenol + NADPH + H+ + Oxygen <=> 2-Polyprenyl-6-hydroxyphenol + NADP+ + H2O (R08768, EC 1.14.13.240). Catalysed by 2-polyprenylphenol 6-hydroxylase: NGM44_00525.
5. 2-Polyprenyl-6-hydroxyphenol <=> 2-Polyprenyl-6-methoxyphenol. 2-Polyprenyl-6-hydroxyphenol + S-Adenosyl-L-methionine <=> 2-Polyprenyl-6-methoxyphenol + S-Adenosyl-L-homocysteine (R08769, EC 2.1.1.222). Catalysed by 2-polyprenyl-6-hydroxyphenyl methylase / 3-demethylubiquinone-9 3-methyltransferase: ubiG (NGM44_05190).
6. 2-Polyprenyl-6-methoxyphenol <=> 2-Methoxy-6-all-trans-polyprenyl-1,4-benzoquinol. 2-Polyprenyl-6-methoxyphenol + Oxygen <=> 2-Methoxy-6-all-trans-polyprenyl-1,4-benzoquinol + H2O (R12658, EC 1.14.13.-). Catalysed by 2-octaprenyl-6-methoxyphenol hydroxylase: NGM44_09230.
7. 2-Methoxy-6-all-trans-polyprenyl-1,4-benzoquinol <=> 5-Methoxy-2-methyl-3-(all-trans-polyprenyl)benzene-1,4-diol. S-Adenosyl-L-methionine + 2-Methoxy-6-all-trans-polyprenyl-1,4-benzoquinol <=> S-Adenosyl-L-homocysteine + 5-Methoxy-2-methyl-3-(all-trans-polyprenyl)benzene-1,4-diol (R09737, EC 2.1.1.201). Catalysed by demethylmenaquinone methyltransferase / 2-methoxy-6-polyprenyl-1,4-benzoquinol methylase: ubiE (NGM44_08435).
8. 5-Methoxy-2-methyl-3-(all-trans-polyprenyl)benzene-1,4-diol <=> 3-Demethylubiquinol. Reaction R12067. No gene is listed for this step.
9. 3-Demethylubiquinol <=> Ubiquinol. S-Adenosyl-L-methionine + 3-Demethylubiquinol <=> S-Adenosyl-L-homocysteine + Ubiquinol (R12657, EC 2.1.1.64). Catalysed by 2-polyprenyl-6-hydroxyphenyl methylase / 3-demethylubiquinone-9 3-methyltransferase: ubiG.

## Reaction sequence 18 (genes listed for only part of it)
1. Ammonia <=> L-Glutamine. ATP + L-Glutamate + Ammonia <=> ADP + Orthophosphate + L-Glutamine (R00253, EC 6.3.1.2). Catalysed by glutamine synthetase: glnA (NGM44_00530).
2. L-Glutamine <=> Carbamoyl phosphate. 2 ATP + L-Glutamine + HCO3- + H2O <=> 2 ADP + Orthophosphate + L-Glutamate + Carbamoyl phosphate (R00575, EC 6.3.5.5). Catalysed by carbamoyl-phosphate synthase large subunit: carB (NGM44_09465); carbamoyl-phosphate synthase small subunit: carA (NGM44_09460).
3. Carbamoyl phosphate <=> L-Citrulline. Carbamoyl phosphate + L-Ornithine <=> Orthophosphate + L-Citrulline (R01398, EC 2.1.3.3). Catalysed by ornithine carbamoyltransferase: argF (NGM44_10115).
4. L-Citrulline <=> N-(L-Arginino)succinate. ATP + L-Citrulline + L-Aspartate <=> AMP + Diphosphate + N-(L-Arginino)succinate (R01954, EC 6.3.4.5). Catalysed by argininosuccinate synthase: argG (NGM44_08640).
5. N-(L-Arginino)succinate <=> L-Arginine. N-(L-Arginino)succinate <=> Fumarate + L-Arginine (R01086, EC 4.3.2.1). Catalysed by argininosuccinate lyase: argH (NGM44_06180).
6. L-Arginine <=> CO2 + Ammonia. Reaction R13308. No gene is listed for this step.

## Reaction sequence 19 (genes listed for only part of it)
1. L-Valine <=> 3-Methyl-2-oxobutanoic acid. Reaction R01214 (NGM44_00780), as in step 5 of reaction sequence 1.
2. 3-Methyl-2-oxobutanoic acid <=> 2-Dehydropantoate. 5,10-Methylenetetrahydrofolate + 3-Methyl-2-oxobutanoic acid + H2O <=> Tetrahydrofolate + 2-Dehydropantoate (R01226, EC 2.1.2.11). Catalysed by 3-methyl-2-oxobutanoate hydroxymethyltransferase: panB (NGM44_05925).
3. 2-Dehydropantoate <=> (R)-Pantoate. Reaction R02472. No gene is listed for this step.
4. New starting compound: L-Aspartate <=> beta-Alanine. L-Aspartate <=> beta-Alanine + CO2 (R00489, EC 4.1.1.11). Catalysed by aspartate 1-decarboxylase: panD (NGM44_00315).
5. (R)-Pantoate + beta-Alanine <=> Pantothenate. ATP + (R)-Pantoate + beta-Alanine <=> AMP + Diphosphate + Pantothenate (R02473, EC 6.3.2.1). Catalysed by pantoate--beta-alanine ligase: panC (NGM44_05935).

## Reaction sequence 20 (genes listed for only part of it)
1. Dimethylallyl diphosphate + Isopentenyl diphosphate <=> Geranyl diphosphate. Dimethylallyl diphosphate + Isopentenyl diphosphate <=> Diphosphate + Geranyl diphosphate (R01658, EC 2.5.1.1). Catalysed by farnesyl diphosphate synthase: NGM44_07680.
2. Geranyl diphosphate + Isopentenyl diphosphate <=> trans,trans-Farnesyl diphosphate. Geranyl diphosphate + Isopentenyl diphosphate <=> Diphosphate + trans,trans-Farnesyl diphosphate (R02003, EC 2.5.1.10). Catalysed by farnesyl diphosphate synthase: NGM44_07680.
3. trans,trans-Farnesyl diphosphate + Isopentenyl diphosphate <=> Geranylgeranyl diphosphate. Reaction R02061. No gene is listed for this step.

## Further reactions
* 3-Oxo-OPC8-CoA <=> OPC6-CoA. OPC6-CoA + Acetyl-CoA <=> CoA + 3-Oxo-OPC8-CoA (R07891, EC 2.3.1.16). Catalysed by acetyl-CoA acyltransferase: fadA (NGM44_04760).
* 3-Oxo-OPC6-CoA <=> OPC4-CoA. OPC4-CoA + Acetyl-CoA <=> CoA + 3-Oxo-OPC6-CoA (R07895, EC 2.3.1.16). Catalysed by acetyl-CoA acyltransferase: fadA.
* 3-Oxo-OPC4-CoA <=> (+)-7-Isojasmonic acid CoA. (+)-7-Isojasmonic acid CoA + Acetyl-CoA <=> CoA + 3-Oxo-OPC4-CoA (R07899, EC 2.3.1.16). Catalysed by acetyl-CoA acyltransferase: fadA.
* Acetyl-CoA <=> Acetoacetyl-CoA. 2 Acetyl-CoA <=> CoA + Acetoacetyl-CoA (R00238, EC 2.3.1.16, 2.3.1.9). Catalysed by acetyl-CoA C-acetyltransferase: NGM44_01510, NGM44_10610; acetyl-CoA acyltransferase: fadA.
* 2-Phosphoglycolate <=> Glycolate. 2-Phosphoglycolate + H2O <=> Glycolate + Orthophosphate (R01334, EC 3.1.3.18). Catalysed by phosphoglycolate phosphatase: NGM44_03135.
* Glycine <=> L-Serine. 5,10-Methylenetetrahydrofolate + Glycine + H2O <=> Tetrahydrofolate + L-Serine (R00945, EC 2.1.2.1). Catalysed by glycine hydroxymethyltransferase: NGM44_07285.
* Hydroxypyruvate <=> D-Glycerate. D-Glycerate + NAD+ <=> Hydroxypyruvate + NADH + H+ (R01388, EC 1.1.1.29). Catalysed by glycerate dehydrogenase: NGM44_03150.

Name of this pathway: Biosynthesis of secondary metabolites - Moraxella sp. FZFQ2102
KEGG pathway mora01110
Class: Pathway map
